Streptomycin biosynthesis in Faecalibacterium sp. CAG:82
Subsystem of 1262898.0 (lanl/friendlyNets), a genome-scale metabolic model of Faecalibacterium sp. CAG:82. It holds 5 reactions and 6 genes.
The model file names no subsystems; reactions are grouped by the subsystem or pathway that their identifiers have in BiGG, VMH, KEGG or MetaCyc, so a group may be only a fragment of its pathway.

1. dTTP:alpha-D-glucose-1-phosphate thymidylyltransferase, EC 2.7.7.24
   Glucose-1-phosphate + TTP → PPi + dTDPglucose  (cytosol)
   Genes: CDC30938.1

2. dTDPglucose 4,6-hydro-lyase, EC 4.2.1.46
   dTDPglucose → H2O + dTDP-4-oxo-6-deoxy-D-glucose  (cytosol)
   Genes: CDC30934.1

3. dTDP-4-dehydro-6-deoxy-D-glucose 3,5-epimerase, EC 5.1.3.13
   dTDP-4-oxo-6-deoxy-D-glucose ⇌ dTDP-4-oxo-L-rhamnose  (cytosol)
   Genes: CDC30072.1

4. dTDP-6-deoxy-L-mannose:NADP+ 4-oxidoreductase, EC 1.1.1.133
   dTDP-rhamnose + NADP ⇌ NADPH + H+ + dTDP-4-oxo-L-rhamnose  (cytosol)
   Genes: CDC27928.1 or CDC30937.1

5. ATP:D-glucose 6-phosphotransferase, EC 2.7.1.1, 2.7.1.2
   ATP + D-Glucose → ADP + H+ + D-glucose-6-phosphate  (cytosol)
   Genes: CDC31115.1